Path2Models BMID000000141727: Purine metabolism
Organism: Escherichia coli O6:H1 (strain CFT073 / ATCC 700928 / UPEC)
116 reactions and 140 genes.
The model assigns no subsystems; reactions are grouped by the KEGG pathway of their KEGG reaction, so a group may be only a fragment of its pathway. Arrows are two-way because the pipeline did not curate directions.

reaction | equation | compartment | EC | gene rule | PMID
MNXR4545_i: ATP:pyruvate 2-O-phosphotransferase | pyruvate + ATP <=> H(+) + ADP + phosphoenolpyruvate | intracellular | 2.7.1.40 | c2071 or c2268 or c3041 or c2098 or MetaCyc_C2071_MONOMER or MetaCyc_C2268_MONOMER | -
MNXR59149_i: GTP:pyruvate 2-O-phosphotransferase | H(+) + pyruvate + GTP <=> H(+) + GDP(2-) + phosphoenolpyruvate | intracellular | 2.7.1.40 | c2071 or c2268 or c3041 | -
MNXR55888_i: 2'-Deoxyguanosine 5'-diphosphate:oxidized-thioredoxin 2'-oxidoreductase | thioredoxin + GDP(2-) <=> thioredoxin disulfide + H2O + dGDP | intracellular | 1.17.4.1 | c2776 or c2777 or c3228 or c3229 or MetaCyc_C3228_MONOMER or MetaCyc_C3229_MONOMER or MetaCyc_C2776_MONOMER or MetaCyc_C2777_MONOMER | -
MNXR55214_i: ATP:dGMP phosphotransferase | dGDP + ADP <=> ATP + dGMP(2-) | intracellular | 2.7.4.12, 2.7.4.8 | c4473 | -
MNXR3881_i: 2'-Deoxyguanosine 5'-monophosphate phosphohydrolase | H2O + dGMP(2-) <=> 2'-deoxyguanosine + phosphate | intracellular | 3.1.3.2, 3.1.3.31, 3.1.3.5, 3.1.3.6, 3.6.1.11 | c0600 or c2832 or c3311 or c5454 | -
MNXR4525_i: Deoxyguanosine:orthophosphate ribosyltransferase | guanine + 2-deoxy-alpha-D-ribose 1-phosphate(2-) <=> 2'-deoxyguanosine + phosphate | intracellular | 2.4.2.1, 2.4.2.4 | c5468 | -
MNXR3905_i: dGTP triphosphohydrolase | H2O + dGTP(3-) <=> H(+) + triphosphate(4-) + 2'-deoxyguanosine | intracellular | 3.1.5.1 | c0196 or MetaCyc_C0196_MONOMER | -
MNXR1527_i: ATP:deoxyguanosine 5'-phosphotransferase | H(+) + dGMP(2-) + ADP <=> ATP + 2'-deoxyguanosine | intracellular | 2.7.1.113, 2.7.1.74 | c0600 or c2832 or c3311 or c5454 | -
MNXR3894_i: 2'-Deoxyguanosine 5'-triphosphate diphosphohydrolase | H2O + dGTP(3-) <=> H(+) + diphosphate(3-) + dGMP(2-) | intracellular | 3.5.4.25, 3.6.1.-, 3.6.1.19, 3.6.1.23, 3.6.1.55, 3.6.1.56 | c3540 | -
MNXR55597_i: 5-phosphoribosylamine:diphosphate phospho-alpha-D-ribosyltransferase (glutamate-amidating) | H2O + L-glutamine zwitterion + 5-phosphoribosyl diphosphate <=> diphosphate(3-) + 5-phosphonato-D-ribosylaminium(1-) + L-glutamate | intracellular | 2.4.2.14 | c2856 or MetaCyc_C2856_MONOMER | -
MNXR32727_i: Xanthosine-5'-phosphate:L-glutamine amido-ligase (AMP-forming) | H2O + 5'-xanthylate(2-) + ATP + L-glutamine zwitterion <=> 2 H(+) + diphosphate(3-) + GMP(3-) + AMP + L-glutamate | intracellular | 6.3.4.1, 6.3.5.2 | c3026 or MetaCyc_C3026_MONOMER | -
MNXR55855_i: 5'-Phosphoribosylformylglycinamide:L-glutamine amido-ligase (ADP-forming) | H2O + ATP + L-glutamine zwitterion + N(2)-formyl-N(1)-(5-phospho-D-ribosyl)glycinamide(2-) <=> H(+) + 2-(Formamido)-N1-(5-prime-phosphoribosyl)acetamidine + ADP + L-glutamate + phosphate | intracellular | 6.3.5.3 | c3080 or MetaCyc_C3080_MONOMER | -
MNXR55853_i: 2-(Formamido)-N1-(5-phosphoribosyl)acetamidine cyclo-ligase (ADP-forming) | H(+) + ATP + 2-(Formamido)-N1-(5-prime-phosphoribosyl)acetamidine <=> H(+) + 5-amino-1-(5-phosphonato-D-ribosyl)imidazol-3-ium + ADP + phosphate | intracellular | 6.3.3.1 | c3017 or MetaCyc_C3017_MONOMER | -
MNXR590_i: 5-amino-1-(5-phospho-D-ribosyl)imidazole:carbon-dioxide ligase (ADP-forming) | 2 H(+) + 5-carboxylatoamino-1-(5-O-phosphonato-D-ribosyl)imidazole(3-) + ADP + phosphate <=> ATP + 5-amino-1-(5-phosphonato-D-ribosyl)imidazol-3-ium + bicarbonate | intracellular | 6.3.4.18 | c0636 | -
MNXR592_i: 1-(5-phospho-D-ribosyl)-5-amino-4-imidazolecarboxylate carboxy-lyase | 2 H(+) + 5-amino-1-(5-phosphonato-D-ribosyl)imidazole-4-carboxylate <=> CO(2) + 5-amino-1-(5-phosphonato-D-ribosyl)imidazol-3-ium | intracellular | 4.1.1.21 | MetaCyc_C0636_MONOMER or MetaCyc_C0637_MONOMER | -
MNXR56553_i: allantoate amidinohydrolase (decarboxylating) | 2 H(+) + H2O + allantoate <=> CO(2) + NH4(+) + (S)-2-ureidoglycine | intracellular | 3.5.3.9 | c0630 | -
MNXR59879_i: Ureidoglycine aminohydrolase | H2O + (S)-2-ureidoglycine <=> NH4(+) + (-)-ureidoglycolate | intracellular | 3.5.3.-, 3.5.3.9 | c0629 | -
MNXR1403_i: Deoxyadenosine aminohydrolase | H(+) + H2O + 2'-deoxyadenosine <=> NH4(+) + 2'-deoxyinosine | intracellular | 3.5.4.17, 3.5.4.4 | c2015 | -
MNXR4527_i: Deoxyinosine:orthophosphate ribosyltransferase | hypoxanthine + 2-deoxy-alpha-D-ribose 1-phosphate(2-) <=> phosphate + 2'-deoxyinosine | intracellular | 2.4.2.1, 2.4.2.4 | c5468 | -
MNXR466_i: Adenosine aminohydrolase | H(+) + H2O + adenosine <=> NH4(+) + inosine | intracellular | 3.5.4.4 | c2015 or MetaCyc_C2015_MONOMER | -
MNXR3111_i: ATP:inosine 5'-phosphotransferase | H(+) + IMP(2-) + ADP <=> ATP + inosine | intracellular | 2.7.1.73 | c0597 or MetaCyc_C0597_MONOMER | -
MNXR3873_i: Inosine 5'-monophosphate phosphohydrolase | inosine + phosphate <=> IMP(2-) + H2O | intracellular | 3.1.3.1, 3.1.3.31, 3.1.3.5 | c0600 or c2832 or c3311 or c5454 | -
MNXR54990_i: IMP:L-aspartate ligase (GDP-forming) | H(+) + IMP(2-) + L-aspartate(1-) + GTP <=> 2 H(+) + GDP(2-) + N(6)-(1,2-dicarboxylatoethyl)-AMP(4-) + phosphate | intracellular | 6.3.4.4 | c5261 or MetaCyc_C5261_MONOMER | -
MNXR514_i: N6-(1,2-dicarboxyethyl)AMP AMP-lyase (fumarate-forming) | AMP + fumarate(2-) <=> N(6)-(1,2-dicarboxylatoethyl)-AMP(4-) | intracellular | 4.3.2.2 | c1510 or MetaCyc_C1510_MONOMER | -
MNXR55568_i: ATP:GMP phosphotransferase | H(+) + GMP(3-) + ATP <=> GDP(2-) + ADP | intracellular | 2.7.4.8 | c4473 or MetaCyc_C4473_MONOMER | -
MNXR55843_i: guanosine-3',5'-bis(diphosphate) 3'-diphosphohydrolase | H(+) + guanosine 3',5'-bis(diphosphate) + H2O <=> diphosphate(3-) + GDP(2-) | intracellular | 3.1.7.2 | c4475 or MetaCyc_C4475_MONOMER | -
MNXR59154_i: polyribonucleotide:phosphate guanylyltransferase | A 3'-phosphopolynucleotide + phosphate <=> GDP(2-) + A 3'-phosphopolynucleotide | intracellular | 2.7.7.8 | c3920 | -
MNXR59152_i: polyribonucleotide:phosphate adenylyltransferase | A 3'-phosphopolynucleotide + phosphate <=> A 3'-phosphopolynucleotide + ADP | intracellular | 2.7.7.8 | c3920 | -
MNXR59150_i: ATP:polynucleotide adenylyltransferase | ATP + A 3'-phosphopolynucleotide <=> diphosphate(3-) + A 3'-phosphopolynucleotide | intracellular | 2.7.7.19, 2.7.7.48, 2.7.7.6 | c4056 or c4474 or c4944 or c4945 | -
MNXR59156_i: GTP:RNA guanylyltransferase (DNA-directed) | A 3'-phosphopolynucleotide + GTP <=> diphosphate(3-) + A 3'-phosphopolynucleotide | intracellular | 2.7.7.48, 2.7.7.6 | c4056 or c4474 or c4944 or c4945 | -
MNXR485_i: ATP diphosphate-lyase (cyclizing; 3',5'-cyclic-AMP-forming) | ATP <=> diphosphate(3-) + 3',5'-cyclic AMP(1-) | intracellular | 4.6.1.1 | c4725 or MetaCyc_C4725_MONOMER | -
MNXR14582_i: Deoxyadenosine 5'-triphosphate:DNA deoxynucleotidyltransferase (DNA-directed) | diphosphate(3-) + DNA <=> dATP + DNA | intracellular | 2.7.7.7 | c0221 or c0252 or c0589 or c0731 or c1371 or c2252 or c4623 or c5359 or c5452 | -
MNXR4645_i: 2'-Deoxyadenosine 5'-triphosphate:oxydized-thioredoxin 2'-oxidoreductase | thioredoxin + ATP <=> thioredoxin disulfide + H2O + dATP | intracellular | 1.17.4.2 | c5337 | -
MNXR55765_i: ATP:dADP phosphotransferase | ATP + dADP <=> dATP + ADP | intracellular | 2.7.4.6 | c3041 or c2071 or c2268 or MetaCyc_C3041_MONOMER | -
MNXR59224_i: dATP:pyruvate 2-O-phosphotransferase | pyruvate + dATP <=> H(+) + dADP + phosphoenolpyruvate | intracellular | 2.7.1.40 | c2071 or c2268 or c3041 | -
MNXR55886_i: 2'-Deoxyadenosine 5'-diphosphate:oxidized-thioredoxin 2'-oxidoreductase | thioredoxin + ADP <=> thioredoxin disulfide + H2O + dADP | intracellular | 1.17.4.1 | c2776 or c2777 or c3228 or c3229 or MetaCyc_C3228_MONOMER or MetaCyc_C3229_MONOMER or MetaCyc_C2776_MONOMER or MetaCyc_C2777_MONOMER | -
MNXR55198_i: ATP:dAMP phosphotransferase | dADP + ADP <=> ATP + dAMP | intracellular | 2.7.4.11, 2.7.4.3 | c0594 | -
MNXR3879_i: 2'-Deoxyadenosine 5'-monophosphate phosphohydrolase | H2O + dAMP <=> 2'-deoxyadenosine + phosphate | intracellular | 3.1.3.5 | c0600 or c2832 or c3311 or c5454 | -
MNXR4523_i: Deoxyadenosine:orthophosphate ribosyltransferase | adenine + 2-deoxy-alpha-D-ribose 1-phosphate(2-) <=> 2'-deoxyadenosine + phosphate | intracellular | 2.4.2.1, 2.4.2.4 | c5468 | -
MNXR1405_i: ATP:deoxyadenosine 5'-phosphotransferase | H(+) + dAMP + ADP <=> ATP + 2'-deoxyadenosine | intracellular | 2.7.1.74, 2.7.1.76 | c0600 or c2832 or c3311 or c5454 | -
MNXR4647_i: 2'-Deoxyguanosine 5'-triphosphate:oxydized-thioredoxin 2'-oxidoreductase | thioredoxin + GTP <=> thioredoxin disulfide + H2O + dGTP(3-) | intracellular | 1.17.4.2 | c5337 | -
MNXR55762_i: ATP:dGDP phosphotransferase | H(+) + ATP + dGDP <=> dGTP(3-) + ADP | intracellular | 2.7.4.6 | c3041 or c2071 or c2268 or MetaCyc_C3041_MONOMER | -
MNXR14583_i: Deoxyguanosine 5'-triphosphate:DNA deoxynucleotidyltransferase (DNA-directed) | diphosphate(3-) + DNA <=> dGTP(3-) + DNA | intracellular | 2.7.7.7 | c0221 or c0252 or c0589 or c0731 or c1371 or c2252 or c4623 or c5359 or c5452 | -
MNXR59293_i: dGTP:pyruvate 2-O-phosphotransferase | pyruvate + dGTP(3-) <=> H(+) + dGDP + phosphoenolpyruvate | intracellular | 2.7.1.40 | c2071 or c2268 or c3041 | -
MNXR54984_i: AMP:diphosphate phospho-D-ribosyltransferase | adenine + 5-phosphoribosyl diphosphate <=> diphosphate(3-) + AMP | intracellular | 2.4.2.7, 2.4.2.8 | c0588 or MetaCyc_C0588_MONOMER | -
MNXR2788_i: Xanthosine-5'-phosphate:ammonia ligase (AMP-forming) | 2 H(+) + diphosphate(3-) + GMP(3-) + AMP <=> NH4(+) + 5'-xanthylate(2-) + ATP | intracellular | 6.3.4.1, 6.3.5.2 | c3026 | -
MNXR473_i: Adenine aminohydrolase | H(+) + adenine + H2O <=> NH4(+) + hypoxanthine | intracellular | 3.5.4.2 | c4589 or MetaCyc_C4589_MONOMER | -
MNXR55640_i: IMP:diphosphate phospho-D-ribosyltransferase | hypoxanthine + 5-phosphoribosyl diphosphate <=> diphosphate(3-) + IMP(2-) | intracellular | 2.4.2.8 | c0154 or MetaCyc_C0154_MONOMER | -
MNXR2787_i: inosine-5'-phosphate:NADP+ oxidoreductase (aminating) | 2 H(+) + GMP(3-) + NADPH <=> IMP(2-) + NH4(+) + NADP(+) | intracellular | 1.6.6.8, 1.7.1.7 | c0124 or MetaCyc_C0124_MONOMER | -
MNXR3100_i: IMP:NAD+ oxidoreductase | H(+) + NADH(2-) + 5'-xanthylate(2-) <=> IMP(2-) + H2O + NAD(+) | intracellular | 1.1.1.205 | c3027 or MetaCyc_C3027_MONOMER | -
MNXR3904_i: Inosine 5'-triphosphate pyrophosphohydrolase | H2O + ITP(3-) <=> H(+) + diphosphate(3-) + IMP(2-) | intracellular | 3.6.1.-, 3.6.1.19, 3.6.1.8 | c3346 or c3540 | -
MNXR3099_i: IMP 1,2-hydrolase (decyclizing) | IMP(2-) + H2O <=> 5-formamido-1-(5-phospho-D-ribosyl)imidazole-4-carboxamide(2-) | intracellular | 2.1.2.3, 3.5.4.10 | c4964 or MetaCyc_C4964_MONOMER | -
MNXR588_i: 10-Formyltetrahydrofolate:5'-phosphoribosyl-5-amino-4-imidazolecarboxamide formyltransferase | 10-formyltetrahydrofolate(2-) + 5-amino-1-(5-phospho-D-ribosyl)imidazole-4-carboxamide(2-) <=> 5-formamido-1-(5-phospho-D-ribosyl)imidazole-4-carboxamide(2-) + (6S)-5,6,7,8-tetrahydrofolate | intracellular | 2.1.2.3 | c4964 or c3018 or MetaCyc_C4964_MONOMER | -
MNXR589_i: 5-formaminoimidazole-4-carboxamide-1-beta-D-ribofuranosyl 5'-monophosphate synthetase | ATP + 5-amino-1-(5-phospho-D-ribosyl)imidazole-4-carboxamide(2-) + formate <=> 5-formamido-1-(5-phospho-D-ribosyl)imidazole-4-carboxamide(2-) + ADP + phosphate | intracellular | 6.3.4.- | c4964 | -
MNXR2551_i: 10-Formyltetrahydrofolate:5'-phosphoribosylglycinamide formyltransferase | H(+) + N(2)-formyl-N(1)-(5-phospho-D-ribosyl)glycinamide(2-) + (6S)-5,6,7,8-tetrahydrofolate <=> 10-formyltetrahydrofolate(2-) + N(1)-(5-phospho-D-ribosyl)glycinamide(1-) | intracellular | 2.1.2.2 | c3018 or c4964 or MetaCyc_C3018_MONOMER | -
MNXR4421_i: 5-Phospho-D-ribosylamine:glycine ligase (ADP-forming) | H(+) + N(1)-(5-phospho-D-ribosyl)glycinamide(1-) + ADP + phosphate <=> glycine + ATP + 5-phosphonato-D-ribosylaminium(1-) | intracellular | 6.3.4.13 | c4963 or MetaCyc_C4963_MONOMER | -
MNXR6198_i: 5-Formiminotetrahydrofolate:glycine N-formiminotransferase | glycine + 5-formimidoyltetrahydrofolate(2-) <=> N-formimidoylglycine zwitterion + (6S)-5,6,7,8-tetrahydrofolate | intracellular | 2.1.2.4 | - | -
MNXR56494_i: 5'-Inosinate phosphoribohydrolase | hypoxanthine + D-ribose 5-phosphate <=> IMP(2-) + H2O | intracellular | 3.2.2.12 | c0154 | -
MNXR56050_i: XMP:pyrophosphate phosphoribosyltransferase | 9H-xanthine + 5-phosphoribosyl diphosphate <=> diphosphate(3-) + 5'-xanthylate(2-) | intracellular | 2.4.2.22, 2.4.2.8 | c0154 or c0384 or MetaCyc_C0384_MONOMER | -
MNXR55611_i: GMP:diphosphate 5-phospho-alpha-D-ribosyltransferase | guanine + 5-phosphoribosyl diphosphate <=> diphosphate(3-) + GMP(3-) | intracellular | 2.4.2.22, 2.4.2.7, 2.4.2.8 | c0154 or c0384 or c0588 or MetaCyc_C0432_MONOMER | -
MNXR3882_i: Guanosine 5'-monophosphate phosphohydrolase | guanosine + phosphate <=> GMP(3-) + H2O | intracellular | 3.1.3.1, 3.1.3.2, 3.1.3.25, 3.1.3.31, 3.1.3.5, 3.1.3.6, 3.6.1.11 | c0600 or c2832 or c3311 or c5454 | -
MNXR2817_i: ATP:guanosine 5'-phosphotransferase | H(+) + GMP(3-) + ADP <=> ATP + guanosine | intracellular | 2.7.1.73 | c0597 | -
MNXR4524_i: guanosine:phosphate alpha-D-ribosyltransferase | guanine + alpha-D-ribose 1-phosphate(2-) <=> guanosine + phosphate | intracellular | 2.4.2.1, 2.4.2.15 | c5468 | -
MNXR56161_i: Guanosine ribohydrolase | H2O + guanosine <=> guanine + beta-D-ribose | intracellular | 3.2.2.1, 3.2.2.2, 3.2.2.8 | c2696 | -
MNXR56144_i: Inosine ribohydrolase | H2O + inosine <=> hypoxanthine + beta-D-ribose | intracellular | 3.2.2.1, 3.2.2.2, 3.2.2.8 | c2696 | -
MNXR56080_i: Adenosine ribohydrolase | H2O + adenosine <=> adenine + beta-D-ribose | intracellular | 3.2.2.1, 3.2.2.7, 3.2.2.8 | c2696 or c5468 | -
MNXR55044_i: AMP phosphoribohydrolase | adenine + D-ribose 5-phosphate <=> AMP + H2O | intracellular | 3.2.2.4 | c2444 or MetaCyc_C2444_MONOMER | -
MNXR4522_i: Adenosine:phosphate alpha-D-ribosyltransferase | adenosine + phosphate <=> adenine + alpha-D-ribose 1-phosphate(2-) | intracellular | 2.4.2.1, 2.4.2.28 | c5468 or c2696 | -
MNXR55844_i: D-Ribose 1,5-phosphomutase | alpha-D-ribose 1-phosphate(2-) <=> D-ribose 5-phosphate | intracellular | 5.4.2.2, 5.4.2.7 | c5467 or c0775 or MetaCyc_C5467_MONOMER | -
MNXR55861_i: ATP:D-ribose-5-phosphate diphosphotransferase | H(+) + AMP + 5-phosphoribosyl diphosphate <=> ATP + D-ribose 5-phosphate | intracellular | 2.7.6.1 | c1665 or MetaCyc_C1665_MONOMER | -
MNXR54983_i: ADP-ribose ribophosphohydrolase | H2O + ADP-D-ribose <=> 2 H(+) + AMP + D-ribose 5-phosphate | intracellular | 3.6.1.-, 3.6.1.13, 3.6.1.21, 3.6.1.53 | c3780 or c4167 or MetaCyc_C3780_MONOMER | -
MNXR4528_i: Xanthosine:orthophosphate ribosyltransferase | 9H-xanthine + alpha-D-ribose 1-phosphate(2-) <=> xanthosine + phosphate | intracellular | 2.4.2.-, 2.4.2.1 | c5468 or c2940 or MetaCyc_C2940_MONOMER | -
MNXR3872_i: Xanthosine 5'-phosphate phosphohydrolase | H2O + 5'-xanthylate(2-) <=> xanthosine + phosphate | intracellular | 3.1.3.5 | c0600 or c2832 or c3311 or c5454 | -
MNXR4526_i: inosine:phosphate alpha-D-ribosyltransferase | hypoxanthine + alpha-D-ribose 1-phosphate(2-) <=> inosine + phosphate | intracellular | 2.4.2.1, 2.4.2.15, 2.4.2.44 | c5468 | -
MNXR3054_i: hypoxanthine:NAD+ oxidoreductase | H2O + hypoxanthine + NAD(+) <=> H(+) + NADH(2-) + 9H-xanthine | intracellular | 1.1.1.204, 1.17.1.4 | c3444 or c3445 or c3446 | -
MNXR5296_i: (S)-Ureidoglycolate:NAD+ oxidoreductase | H(+) + NADH(2-) + oxalurate <=> (-)-ureidoglycolate + NAD(+) | intracellular | 1.1.1.154 | c0631 or c3753 | -
MNXR5348_i: xanthine:NAD+ oxidoreductase | H(+) + NADH(2-) + 7,9-dihydro-1H-purine-2,6,8(3H)-trione <=> 9H-xanthine + H2O + NAD(+) | intracellular | 1.1.1.204, 1.17.1.4 | c3444 or c3445 or c3446 | -
MNXR2844_i: Guanine aminohydrolase | H(+) + H2O + guanine <=> NH4(+) + 9H-xanthine | intracellular | 3.5.4.3 | c3461 or MetaCyc_C3461_MONOMER | -
MNXR5248_i: (S)-ureidoglycolate amidohydrolase (decarboxylating) | 2 H(+) + H2O + (-)-ureidoglycolate <=> CO(2) + 2 NH4(+) + glyoxylate | intracellular | 3.5.3.19 | c0620 or MetaCyc_C0620_MONOMER | -
MNXR1064_i: ATP:carbamate phosphotransferase | 2 H(+) + carbamoyl phosphate(2-) + ADP <=> CO(2) + NH4(+) + ATP | intracellular | 2.7.2.2 | c0444 or c0635 or c3452 or c4764 or c5349 or MetaCyc_C0635_MONOMER or MetaCyc_C5349_MONOMER | -
MNXR60197_i: 2-oxo-4-hydroxy-4-carboxy-5-ureidoimidazoline decarboxylase | H(+) + 5-hydroxy-2-oxo-4-ureido-2,5-dihydro-1H-imidazole-5-carboxylate <=> CO(2) + Allantoin | intracellular | 4.1.1.-, 4.1.1.n1 | - | -
MNXR55024_i: Allantoin amidohydrolase | H2O + Allantoin <=> H(+) + allantoate | intracellular | 3.5.2.5 | c0626 or MetaCyc_C0626_MONOMER | -
MNXR665_i: Allantoate amidinohydrolase | H2O + allantoate <=> urea + (-)-ureidoglycolate | intracellular | 3.5.3.4 | MetaCyc_C5339_MONOMER | -
MNXR6856_i: (S)-Ureidoglycolate:NADP+ oxidoreductase | H(+) + oxalurate + NADPH <=> (-)-ureidoglycolate + NADP(+) | intracellular | 1.1.1.154 | c0631 or c3753 or MetaCyc_C0631_MONOMER or MetaCyc_C3753_MONOMER | -
MNXR5684_i: (S)-ureidoglycolate urea-lyase (glyoxylate-forming) | urea + glyoxylate <=> (-)-ureidoglycolate | intracellular | 4.3.2.3 | - | -
MNXR5297_i: Urea amidohydrolase | 2 H(+) + urea + H2O <=> CO(2) + 2 NH4(+) | intracellular | 3.5.1.5 | - | -
MNXR56368_i: R04732 | H(+) + CO(2) + 4-aminoimidazole <=> H(+) + 5-Amino-4-imidazole carboxylate | intracellular | 4.1.1.- | - | -
MNXR56136_i: R04857 | H(+) + H(+) + H2O + 4-ureido-5-imidazole carboxylate <=> CO(2) + NH4(+) + 5-Amino-4-imidazole carboxylate | intracellular | 3.5.3.- | - | -
MNXR5351_i: Hypoxanthine:oxygen oxidoreductase | H2O + hypoxanthine + dioxygen <=> 9H-xanthine + hydrogen peroxide | intracellular | 1.17.1.4, 1.17.3.2, 1.2.3.11 | c3444 or c3445 or c3446 | -
MNXR5352_i: Xanthine:oxygen oxidoreductase | hydrogen peroxide + 7,9-dihydro-1H-purine-2,6,8(3H)-trione <=> 9H-xanthine + H2O + dioxygen | intracellular | 1.17.3.2 | c3444 or c3445 or c3446 | -
MNXR56288_i: R02141 | H(+) + 4-ureido-5-imidazole carboxylate <=> 9H-xanthine + H2O | intracellular | 3.5.2.- | - | -
MNXR3897_i: GTP diphosphohydrolase (diphosphate-forming) | H2O + GTP <=> H(+) + diphosphate(3-) + GMP(3-) | intracellular | 3.5.4.25, 3.6.1.19, 3.6.1.55, 3.6.1.8, 3.6.1.9 | c3346 or c3540 | -
MNXR4764_i: ATP:sulfate adenylyltransferase | H(+) + ATP + sulfate <=> diphosphate(3-) + adenosine 5'-phosphosulfate | intracellular | 2.7.7.4 | c3318 or c3319 or MetaCyc_C3318_MONOMER or MetaCyc_C3319_MONOMER | -
MNXR513_i: ATP:adenylylsulfate 3'-phosphotransferase | H(+) + 3'-phosphoadenosine-5'-phosphosulfate + ADP <=> adenosine 5'-phosphosulfate + ATP | intracellular | 2.7.1.25 | c3317 or c5313 or MetaCyc_C3317_MONOMER | -
MNXR3896_i: XTP pyrophosphohydrolase | H(+) + diphosphate(3-) + 5'-xanthylate(2-) <=> XTP(3-) + H2O | intracellular | 3.6.1.-, 3.6.1.19 | c3540 | -
MNXR3901_i: ATP diphosphohydrolase (diphosphate-forming) | H2O + ATP <=> H(+) + diphosphate(3-) + AMP | intracellular | 3.6.1.8, 6.5.1.1, 6.5.1.3 | c3346 | -
MNXR55792_i: 2'-Deoxyinosine-5'-triphosphate pyrophosphohydrolase | dITP + H2O <=> H(+) + diphosphate(3-) + dIMP | intracellular | 3.6.1.-, 3.6.1.19 | c3540 | -
MNXR2843_i: GTP diphosphate-lyase (cyclizing; 3',5'-cyclic-GMP-forming) | diphosphate(3-) + 3',5'-cyclic GMP(1-) <=> GTP | intracellular | 4.6.1.1, 4.6.1.2 | c4725 | -
MNXR54985_i: 1-(5'-Phosphoribosyl)-5-amino-4-imidazolecarboxamide:pyrophosphate phosphoribosyltransferase | 5-phosphoribosyl diphosphate + 5-amino-4-imidazolecarboxyamide <=> diphosphate(3-) + 5-amino-1-(5-phospho-D-ribosyl)imidazole-4-carboxamide(2-) | intracellular | 2.4.2.7 | c0588 | -
MNXR515_i: 1-(5'-Phosphoribosyl)-5-amino-4-(N-succinocarboxamide)-imidazole AMP-lyase | (2S)-2-[5-amino-1-(5-O-phosphonato-beta-D-ribosyl)imidazole-4-carboxamido]succinate <=> 5-amino-1-(5-phospho-D-ribosyl)imidazole-4-carboxamide(2-) + fumarate(2-) | intracellular | 4.3.2.2 | c1510 or MetaCyc_C1510_MONOMER | -
MNXR55757_i: ATP:GDP phosphotransferase | H(+) + GTP + ADP <=> ATP + GDP(2-) | intracellular | 2.7.4.6, 2.7.4.8 | c3041 or c2071 or c2268 or MetaCyc_C3041_MONOMER | -
MNXR4425_i: 1-(5-Phosphoribosyl)-5-amino-4-carboxyimidazole:L-aspartate ligase (ADP-forming) | H(+) + (2S)-2-[5-amino-1-(5-O-phosphonato-beta-D-ribosyl)imidazole-4-carboxamido]succinate + ADP + phosphate <=> ATP + L-aspartate(1-) + 5-amino-1-(5-phosphonato-D-ribosyl)imidazole-4-carboxylate | intracellular | 6.3.2.6 | c3004 or MetaCyc_C3004_MONOMER | -
MNXR591_i: 5-carboxyamino-1-(5-phospho-D-ribosyl)imidazole carboxymutase | 5-amino-1-(5-phosphonato-D-ribosyl)imidazole-4-carboxylate <=> 5-carboxylatoamino-1-(5-O-phosphonato-D-ribosyl)imidazole(3-) | intracellular | 5.4.99.18 | c0637 | -
MNXR883_i: ATP:ADP phosphatransferase | ATP + ADP <=> ATP + ADP | intracellular | 2.4.2.12, 2.7.4.6, 3.6.4.10 | c3041 or c2071 or c2268 | -
MNXR479_i: ATP:AMP phosphotransferase | AMP + ATP <=> 2 ADP | intracellular | 2.7.4.3 | c0594 or MetaCyc_C0594_MONOMER | -
MNXR55766_i: ATP:IDP phosphotransferase | H(+) + ATP + IDP <=> ITP(3-) + ADP | intracellular | 2.7.4.6 | c3041 | -
MNXR8375_i: 5-hydroxyisourate amidohydrolase | H(+) + 5-hydroxy-2-oxo-4-ureido-2,5-dihydro-1H-imidazole-5-carboxylate <=> 5-hydroxyisouric acid + H2O | intracellular | 3.5.2.17 | c2388 | -
MNXR55609_i: guanosine 3'-diphosphate 5'-triphosphate 5'-phosphohydrolase | 2 H(+) + guanosine 3',5'-bis(diphosphate) + phosphate <=> H(+) + guanosine 3'-diphosphate 5'-triphosphate + H2O | intracellular | 3.6.1.11, 3.6.1.40 | c3020 or c4699 or MetaCyc_C4699_MONOMER | -
MNXR55610_i: ATP:GTP 3'-diphosphotransferase | H(+) + AMP + guanosine 3'-diphosphate 5'-triphosphate <=> ATP + GTP | intracellular | 2.7.6.5 | c3347 or MetaCyc_C3347_MONOMER | -
MNXR734_i: P1,P4-bis(5'-adenosyl)-tetraphosphate nucleotidebisphosphohydrolase | 2 H(+) + 2 ADP <=> P(1),P(4)-bis(5'-adenosyl) tetraphosphate(4-) + H2O | intracellular | 3.6.1.41 | c0061 or MetaCyc_C0061_MONOMER | -
MNXR37_i: 2',3'-Cyclic GMP 3'-nucleotidohydrolase | H2O + 2',3'-cyclic GMP <=> H(+) + 3'-GMP | intracellular | 3.1.4.16 | c5312 | -
MNXR36_i: 2',3'-Cyclic AMP 3'-nucleotidohydrolase | H2O + 2',3'-cyclic AMP <=> H(+) + 3'-AMP | intracellular | 3.1.4.16 | c5312 | -
MNXR892_i: ATP phosphohydrolase | H2O + ATP <=> H(+) + ADP + phosphate | intracellular | 3.6.3.6 | c3346 | -
MNXR55758_i: ATP:dIDP phosphotransferase | dIDP + ATP <=> dITP + ADP | intracellular | 2.7.4.6 | c3041 | -
MNXR486_i: ATP:adenosine 5'-phosphotransferase | H(+) + AMP + ADP <=> adenosine + ATP | intracellular | 2.7.1.20, 2.7.1.74 | c0600 or c2832 or c3311 or c5454 | -
MNXR3880_i: Adenosine 5'-monophosphate phosphohydrolase | adenosine + phosphate <=> AMP + H2O | intracellular | 3.1.3.1, 3.1.3.2, 3.1.3.31, 3.1.3.5, 3.1.3.6, 3.6.1.11, 3.6.1.5, 3.6.1.9 | c0600 or c2832 or c3311 or c5454 | -

Genes: c2071, c2268, c3041, c2098, MetaCyc_C2071_MONOMER, MetaCyc_C2268_MONOMER, c1665, MetaCyc_C1665_MONOMER, c5467, c0775, MetaCyc_C5467_MONOMER, c2776, c2777, c3228, c3229, MetaCyc_C3228_MONOMER, MetaCyc_C3229_MONOMER, MetaCyc_C2776_MONOMER, MetaCyc_C2777_MONOMER, c0629, c0630, c0631, c3753, MetaCyc_C0631_MONOMER, MetaCyc_C3753_MONOMER, c2856, MetaCyc_C2856_MONOMER, c4963, MetaCyc_C4963_MONOMER, c3018, c4964, MetaCyc_C3018_MONOMER, c3017, MetaCyc_C3017_MONOMER, MetaCyc_C4964_MONOMER, c1510, MetaCyc_C1510_MONOMER, c3004, MetaCyc_C3004_MONOMER, c3920, c4725, MetaCyc_C4725_MONOMER, c4056, c4474, c4944, c4945, c5337, c0221, c0252, c0589, c0731, c1371, c2252, c4623, c5359, c5452, MetaCyc_C3041_MONOMER, c0594, MetaCyc_C0594_MONOMER, c5261, MetaCyc_C5261_MONOMER, c0600, c2832, c3311, c5454, c0588, MetaCyc_C0588_MONOMER, c2015, c5468, c2444, MetaCyc_C2444_MONOMER, c2940, MetaCyc_C2940_MONOMER, c0597, MetaCyc_C0597_MONOMER, MetaCyc_C2015_MONOMER, c4589, MetaCyc_C4589_MONOMER, c0124, MetaCyc_C0124_MONOMER, c3027, MetaCyc_C3027_MONOMER, c3026, MetaCyc_C3026_MONOMER, c0154, MetaCyc_C0154_MONOMER, c2696, c0384, MetaCyc_C0384_MONOMER, MetaCyc_C0432_MONOMER, c4473, MetaCyc_C4473_MONOMER, c3461, MetaCyc_C3461_MONOMER, c0626, MetaCyc_C0626_MONOMER, c0620, MetaCyc_C0620_MONOMER, c2388, c4475, MetaCyc_C4475_MONOMER, c3020, c4699, MetaCyc_C4699_MONOMER, c3347, MetaCyc_C3347_MONOMER, c0061, MetaCyc_C0061_MONOMER, c3318, c3319, MetaCyc_C3318_MONOMER, MetaCyc_C3319_MONOMER, c3317, c5313, MetaCyc_C3317_MONOMER, c3444, c3445, c3446, c3080, MetaCyc_C3080_MONOMER, c3346, c3540, c5312, c0196, MetaCyc_C0196_MONOMER, c3780, c4167, MetaCyc_C3780_MONOMER, c0444, c0635, c3452, c4764, c5349, MetaCyc_C0635_MONOMER, MetaCyc_C5349_MONOMER, c0636, c0637, MetaCyc_C0636_MONOMER, MetaCyc_C0637_MONOMER, MetaCyc_C5339_MONOMER